Pathway: Sulfur cycle - Alteromonas sp. 76-1
KEGG pathway alte01320
Organism: Alteromonas sp. 76-1 (Prokaryotes > Bacteria > other Gammaproteobacteria > Alteromonas)
Derived from the reference map by orthology, which does not show that the pathway is active here.
Only part of this genome's gene assignments is listed here.
Class: Pathway map

Reactions
  Sulfate => Adenylyl sulfate. ATP + Sulfate <=> Diphosphate + Adenylyl sulfate (R00529, EC 2.7.7.4). Catalysed by sulfate adenylyltransferase subunit 1: ALT761_01216.

Modules complete in this genome
  Assimilatory sulfate reduction, sulfate => H2S (M00176)
